A KEGG organism pathway
Organism: Mesorhizobium sp. PAMC28654 (Prokaryotes > Bacteria > Alphaproteobacteria > Mesorhizobium)
Genes are placed on KEGG's reference pathway by orthology. The organism may not use every step.
Only part of this genome's gene assignments is listed here.

## Reactions
* 5-Carboxy-2-pentenoyl-CoA => (3S)-3-Hydroxyadipyl-CoA. 5-Carboxy-2-pentenoyl-CoA + H2O <=> (3S)-3-Hydroxyadipyl-CoA (R06942, EC 4.2.1.17). Catalysed by enoyl-CoA hydratase: LGH82_14355.
* 2-Phenylacetamide => Phenylacetic acid. 2-Phenylacetamide + H2O <=> Phenylacetic acid + Ammonia (R02540, EC 3.5.1.4). Catalysed by amidase: LGH82_15300, LGH82_19895, LGH82_29620.
* L-Phenylalanine => 2-Phenylacetamide. L-Phenylalanine + Oxygen <=> 2-Phenylacetamide + CO2 (R00698, EC 1.11.1.21). Catalysed by catalase-peroxidase: katG (LGH82_27920).

The pathway described above: Phenylalanine metabolism - Mesorhizobium sp. PAMC28654
KEGG pathway mesi00360
Class: Metabolism > Amino acid metabolism
